# Cardiolipin Biosynthesis CL(20:5(5Z,8Z,11Z,14Z,17Z)/22:6(4Z,7Z,10Z,13Z,16Z,19Z)/16:1(9Z)/18:0) (SMP0344011)

Organism: Mus musculus
Category: Metabolite Pathway / Metabolic

## Summary
Cardiolipin (CL) is an important component of the inner mitochondrial membrane where it constitutes about 20% of the total lipid composition. It is essential for the optimal function of numerous enzymes that are involved in mitochondrial energy metabolism (Wikipedia). Cardiolipin biosynthesis occurs mainly in the mitochondria, but there also exists an alternative synthesis route for CDP-diacylglycerol that takes place in the endoplasmic reticulum. This second route may supplement this pathway. All membrane-localized enzymes are coloured dark green in the image. First, dihydroxyacetone phosphate (or glycerone phosphate) from glycolysis is used by the cytosolic enzyme glycerol-3-phosphate dehydrogenase [NAD(+)] to synthesize sn-glycerol 3-phosphate. Second, the mitochondrial outer membrane enzyme glycerol-3-phosphate acyltransferase esterifies an acyl-group to the sn-1 position of sn-glycerol 3-phosphate to form 1-acyl-sn-glycerol 3-phosphate (lysophosphatidic acid or LPA). Third, the enzyme 1-acyl-sn-glycerol-3-phosphate acyltransferase converts LPA into phosphatidic acid (PA or 1,2-diacyl-sn-glycerol 3-phosphate) by esterifying an acyl-group to the sn-2 position of the glycerol backbone. PA is then transferred to the inner mitochondrial membrane to continue cardiolipin synthesis. Fourth, magnesium-dependent phosphatidate cytidylyltransferase catalyzes the conversion of PA into CDP-diacylglycerol. Fifth, CDP-diacylglycerol--glycerol-3-phosphate 3-phosphatidyltransferase synthesizes phosphatidylglycerophosphate (PGP). Sixth, phosphatidylglycerophosphatase and protein-tyrosine phosphatase dephosphorylates PGP to form phosphatidylglycerol (PG). Last, cardiolipin synthase catalyzes the synthesis of cardiolipin by transferring a phosphatidyl group from a second CDP-diacylglycerol to PG. It requires a divalent metal cation cofactor.

## Reactions among these elements
1. Dihydroxyacetone phosphate + NADH => Glycerol 3-phosphate + NAD; catalysed by Glycerol-3-phosphate dehydrogenase [NAD(+)], cytoplasmic (Gpd1)
2. Eicosapentaenoyl-CoA + Glycerol 3-phosphate => Coenzyme A + LysoPA(20:5(5Z,8Z,11Z,14Z,17Z)/0:0); catalysed by Glycerol-3-phosphate acyltransferase (Gpam)
3. LysoPA(20:5(5Z,8Z,11Z,14Z,17Z)/0:0) + Docosahexaenoyl-CoA => Coenzyme A + PA(20:5(5Z,8Z,11Z,14Z,17Z)/22:6(4Z,7Z,10Z,13Z,16Z,19Z)); catalysed by 1-Acyl-sn-glycerol-3-phosphate acyltransferase epsilon

## Proteins
Glycerol-3-phosphate dehydrogenase [NAD(+)], cytoplasmic (Gpd1, P13707); Glycerol-3-phosphate dehydrogenase [NAD(+)], cytoplasmic (Gpd1, Q5DTS5); 1-Acyl-sn-glycerol-3-phosphate acyltransferase epsilon (Agpat5, Q9D1E8); 1-acyl-sn-glycerol-3-phosphate acyltransferase epsilon (Agpat5, Q8CGN6); Phosphatidate cytidylyltransferase 2 (Cds2, Q99L43); Phosphatidate cytidylyltransferase 2 (Cds2, Q6NSU1); CDP-diacylglycerol--glycerol-3-phosphate 3-phosphatidyltransferase, mitochondrial (Pgs1, Q8BHF7); CDP-diacylglycerol--glycerol-3-phosphate 3-phosphatidyltransferase, mitochondrial (Pgs1, Q8R4R7); Phosphatidylglycerophosphatase and protein-tyrosine phosphatase 1 (Ptpmt1, Q66GT5); Phosphatidylglycerophosphatase and protein-tyrosine phosphatase 1 (Ptpmt1, Q9D622); Glycerol-3-phosphate acyltransferase; Cardiolipin synthase

## Genes in the diagram
Gpam, Crls1

## Metabolites
CDP-DG(16:1(9Z)/18:0); Coenzyme A; Cytidine monophosphate; Cytidine triphosphate; Dihydroxyacetone phosphate; Docosahexaenoyl-CoA; Eicosapentaenoyl-CoA; Glycerol 3-phosphate; Hydrogen Ion; LysoPA(20:5(5Z,8Z,11Z,14Z,17Z)/0:0); NAD; NADH; PA(20:5(5Z,8Z,11Z,14Z,17Z)/22:6(4Z,7Z,10Z,13Z,16Z,19Z)); PG(16:0/16:0); Phosphate; Pyrophosphate; Water

## References
PMID 3027100, PMID 3755721, PMID 3015943, PMID 1721057, PMID 16682971, PMID 16141072